One subsystem of SRR9221975.asm1 (Gibbons-Lab/2021_microbiome_course_data), a genome-scale metabolic model of an organism or community that the file does not name: 12 reactions and 14 genes.
The model file names no subsystems; reactions are grouped by the subsystem or pathway that their identifiers have in BiGG, VMH, KEGG or MetaCyc, so a group may be only a fragment of its pathway.

1. L-arginine transport via ABC system, EC 3.6.3.21
   L-Arginine [extracellular space] + ATP [cytosol] + H2O [cytosol] -> ADP [cytosol] + L-Arginine [cytosol] + H+ [cytosol] + Phosphate [cytosol]
   Genes: k79_119_6 or k79_132_31 or k79_135_10 or k79_5_9 or (k79_119_6 and k79_5_9) or (k79_119_6 and k79_5_8 and k79_5_9)
   Rhea 29879, 29880; MetaNetX MNXR95952

2. L-asparagine transport via ABC system
   L-Asparagine [extracellular space] + ATP [cytosol] + H2O [cytosol] -> ADP [cytosol] + L-Asparagine [cytosol] + H+ [cytosol] + Phosphate [cytosol]
   Genes: k79_119_6 or k79_132_31 or k79_135_10 or k79_5_9
   MetaNetX MNXR96065

3. Glycine transport via ABC system
   ATP [cytosol] + Glycine [extracellular space] + H2O [cytosol] -> ADP [cytosol] + Glycine [cytosol] + H+ [cytosol] + Phosphate [cytosol]
   Genes: k79_119_6 or k79_132_31 or k79_135_10 or k79_5_9
   MetaNetX MNXR100367

4. L-lysine transport via ABC system, EC 3.6.3.21
   ATP [cytosol] + H2O [cytosol] + L-Lysine [extracellular space] -> ADP [cytosol] + H+ [cytosol] + L-Lysine [cytosol] + Phosphate [cytosol]
   Genes: k79_119_6 or k79_132_31 or k79_135_10 or k79_156_23 or k79_5_9
   Rhea 29887, 29888; MetaNetX MNXR101265

5. NAabc
   ATP [cytosol] + H2O [cytosol] + Sodium [extracellular space] -> ADP [cytosol] + H+ [cytosol] + Sodium [cytosol] + Phosphate [cytosol]
   Genes: k79_61_20

6. NO3abc
   ATP [cytosol] + H2O [cytosol] + Nitrate [extracellular space] -> ADP [cytosol] + H+ [cytosol] + Nitrate [cytosol] + Phosphate [cytosol]
   Genes: k79_56_20 or k79_71_41 or k79_99_7 or (k79_71_40 and k79_71_41)

7. PHEabc
   ATP [cytosol] + H2O [cytosol] + L-Phenylalanine [extracellular space] -> ADP [cytosol] + H+ [cytosol] + L-Phenylalanine [cytosol] + Phosphate [cytosol]
   Genes: k79_119_6 or k79_132_31 or k79_135_10 or k79_5_9

8. Raffinose transport via ABC system (import)
   ATP [cytosol] + H2O [cytosol] + Raffinose [extracellular space] -> ADP [cytosol] + H+ [cytosol] + Phosphate [cytosol] + Raffinose [cytosol]
   Genes: k79_88_4 and k79_88_5
   MetaNetX MNXR103417

9. L-serine transport via ABC system
   ATP [cytosol] + H2O [cytosol] + L-Serine [extracellular space] -> ADP [cytosol] + H+ [cytosol] + Phosphate [cytosol] + L-Serine [cytosol]
   Genes: k79_119_6 or k79_132_31 or k79_135_10 or k79_5_9
   MetaNetX MNXR104351

10. L-threonine transport via ABC system
   ATP [cytosol] + H2O [cytosol] + L-Threonine [extracellular space] -> ADP [cytosol] + H+ [cytosol] + Phosphate [cytosol] + L-Threonine [cytosol]
   Genes: k79_119_6 or k79_132_31 or k79_135_10 or k79_5_9 or (k79_56_26 and k79_61_20)
   MetaNetX MNXR104849

11. TRPabc
   ATP [cytosol] + H2O [cytosol] + L-Tryptophan [extracellular space] -> ADP [cytosol] + H+ [cytosol] + Phosphate [cytosol] + L-Tryptophan [cytosol]
   Genes: k79_119_6 or k79_132_31 or k79_135_10 or k79_5_9

12. TYRabc
   ATP [cytosol] + H2O [cytosol] + L-Tyrosine [extracellular space] -> ADP [cytosol] + H+ [cytosol] + Phosphate [cytosol] + L-Tyrosine [cytosol]
   Genes: k79_119_6 or k79_132_31 or k79_135_10 or k79_5_9

Subsystem: ATP-driven transport